Shewanella_sp__S7_bc7__testmultiplegenomes_RAST_fbamodel_SEED_model (TheMEMOLab/SalmonMicrobialGenomeAtlas_SMGA): Terpenoid backbone biosynthesis
Organism: Shewanella sp. S7
8 reactions and 7 genes.
The model file names no subsystems; reactions are grouped by the subsystem or pathway that their identifiers have in BiGG, VMH, KEGG or MetaCyc, so a group may be only a fragment of its pathway.

1. 1-Deoxy-D-xylulose-5-phosphate isomeroreductase (rxn03958_c0), EC 1.1.1.267
   NADP + 2-C-methyl-D-erythritol4-phosphate <-> NADPH + H+ + 1-deoxy-D-xylulose5-phosphate  (cytosol_0)
   Genes: Shewanella_sp._S7_bc7__testmultiplegenomes.RAST.CDS.4106

2. 1-hydroxy-2-methyl-2-(E)-butenyl 4-diphosphate reductase (dmpp) (rxn08352_c0), EC 1.17.1.2
   NADH + H+ + 1-Hydroxy-2-methyl-2-butenyl 4-diphosphate -> H2O + NAD + DMAPP  (cytosol_0)
   Genes: Shewanella_sp._S7_bc7__testmultiplegenomes.RAST.CDS.3772

3. CTP: 2-C-Methyl-D-erythritol 4-phosphate cytidylyltransferase (rxn03907_c0), EC 2.7.7.60
   CTP + 2-C-methyl-D-erythritol4-phosphate -> PPi + 4--cytidine5-diphospho-2-C-methyl-D-erythritol  (cytosol_0)
   Genes: Shewanella_sp._S7_bc7__testmultiplegenomes.RAST.CDS.1266

4. ATP 4 Cytidine 5 diphospho 2 C methyl D erythritol 2 phosphotransferase (rxn03908_c0), EC 2.7.1.148
   ATP + 4--cytidine5-diphospho-2-C-methyl-D-erythritol -> ADP + H+ + 2-phospho-4--cytidine5-diphospho-2-C-methyl-D-erythritol  (cytosol_0)
   Genes: Shewanella_sp._S7_bc7__testmultiplegenomes.RAST.CDS.1724

5. 2 Phospho 4 cytidine 5 diphospho 2 C methyl D erythritol CMP lyase cyclizing (rxn03910_c0), EC 4.6.1.12
   2-phospho-4--cytidine5-diphospho-2-C-methyl-D-erythritol <-> CMP + 2-C-methyl-D-erythritol2-4-cyclodiphosphate  (cytosol_0)
   Genes: Shewanella_sp._S7_bc7__testmultiplegenomes.RAST.CDS.1265

6. isopentenyl-diphosphate:NAD(P)+ oxidoreductase (rxn04113_c0), EC 1.17.1.2
   NADPH + H+ + 1-Hydroxy-2-methyl-2-butenyl 4-diphosphate -> H2O + NADP + Isopentenyldiphosphate  (cytosol_0)
   Genes: Shewanella_sp._S7_bc7__testmultiplegenomes.RAST.CDS.3772

7. Geranyl-diphosphate:isopentenyl-diphosphate geranyltrans-transferase (rxn01466_c0), EC 2.5.1.10
   Isopentenyldiphosphate + Geranyldiphosphate -> PPi + H+ + Farnesyldiphosphate  (cytosol_0)
   Genes: Shewanella_sp._S7_bc7__testmultiplegenomes.RAST.CDS.3992

8. 2E 6E farnesyl diphosphate isopentenyl diphosphate farnesyltranstransferase adding 5 isopentenyl units (rxn09037_c0), EC 2.5.1.90
   5 Isopentenyldiphosphate + Farnesyldiphosphate -> 5 PPi + 5 H+ + Farnesylfarnesylgeraniol  (cytosol_0)
   Genes: Shewanella_sp._S7_bc7__testmultiplegenomes.RAST.CDS.3677